Sphingolipid metabolism in Vibrio cholerae LMA3984-4
Subsystem of Path2Models BMID000000142366, a genome-scale metabolic model of Vibrio cholerae LMA3984-4. It holds 4 reactions and 3 genes.
The model assigns no subsystems; reactions are grouped by the KEGG pathway of their KEGG reaction, so a group may be only a fragment of its pathway. Arrows are two-way because the pipeline did not curate directions.

- H2O + lactosyl-N-acylsphingosine <-> D-galactosyl-N-acylsphingosine + D-galactopyranose in the intracellular. Digalactosylceramide galactohydrolase (EC 3.2.1.22), encoded by VCLMA_A1479. KEGG R04019, R06094.
- H2O + GM4 <-> H(+) + N-acetylneuraminate + D-galactosyl-N-acylsphingosine in the intracellular. Acylneuraminyl hydrolase (EC 3.2.1.18), encoded by VCLMA_A1545. KEGG R04018, R06147.
- H2O + lactosyl-N-acylsphingosine <-> beta-D-glucosyl-(1<->1)-ceramide + D-galactopyranose in the intracellular. R06099 (EC 3.2.1.23), encoded by VCLMA_A2049. KEGG R03355, R06099.
- H(+) + UDP + lactosyl-N-acylsphingosine <-> beta-D-glucosyl-(1<->1)-ceramide + UDP-alpha-D-galactose in the intracellular. UDP-galactose:beta-D-glucosyl-(1<->1)-ceramide beta-1,4-galactosyltransferase (EC 2.4.1.274, 2.4.1.275), encoded by VCLMA_A2049. KEGG R03354, R06276.